AGORA 1.03 Prevotella disiens FB035-09AN: Galactose metabolism
Organism: Prevotella disiens FB035-09AN
3 reactions and 2 genes.

- 2-Dehydro-3-deoxy-D-galactonate 6-phosphate <=> Glyceraldehyde 3-phosphate + pyruvate in the cytosol. 2-dehydro-3-deoxy-6-phosphogalactonate aldolase (EC 4.1.2.21, 4.1.2.55), encoded by g.3459.peg.2319.
- D-Glucose 1-phosphate + H+ + UTP <=> Diphosphate + UDPglucose in the cytosol. UTP-Glucose-1-Phosphate Uridylyltransferase, encoded by unknown gene.
- UDPglucose <=> UDP-D-galactose(2-) in the cytosol. UDPglucose 4-Epimerase (EC 5.1.3.2), encoded by g.3459.peg.2666.

Genes: g.3459.peg.2319, g.3459.peg.2666